One subsystem of AGORA2 Klebsiella pneumoniae UHKPC48, a genome-scale metabolic model of Klebsiella pneumoniae UHKPC48, version 2.01: 3 reactions and 4 genes.
Reactions are grouped by the subsystem they have in other AGORA2 strains.

reaction | equation | compartment | EC | gene rule | PMID
3-Hydroxy-OPC4-CoA :NAD+ Oxidoreductase | 3-Hydroxy-OPC4-CoA + NAD+ ⇌ 3-Oxo-OPC4-CoA + H+ + NADH | cytoplasm | - | HK51_RS09615 or WP_071526697.1 or HK51_RS15325 or HK51_RS05920 | -
3-Hydroxy-OPC6-CoA:NAD+ Oxidoreductase | 3-Hydroxy-OPC6-CoA + NAD+ ⇌ 3-Oxo-OPC6-CoA + H+ + NADH | cytoplasm | - | HK51_RS05920 or WP_071526697.1 or HK51_RS09615 or HK51_RS15325 | -
3-Hydroxy-OPC8-CoA:NAD+ Oxidoreductase | 3-Hydroxy-OPC8-CoA + NAD+ ⇌ 3-Oxo-OPC8-CoA + H+ + NADH | cytoplasm | - | HK51_RS09615 or WP_071526697.1 or HK51_RS15325 or HK51_RS05920 | -

Subsystem: Fatty acid biosynthesis